EMBL GEMs Lactobacillus kunkeei MP2: Reactions with no subsystem
Organism: Lactobacillus kunkeei MP2
11 reactions and 6 genes.

- L-Homocysteine + L-Serine -> H2O + L Cystathionine in the cytosol. Cystathionine b synthase, no gene assigned.
- H2O + L Cystathionine -> 2-Oxobutanoate + L-Cysteine + Ammonium in the cytosol. Cystathionine g lyase, encoded by WP_034530583.1.
- 0.000215957 10-Formyltetrahydrofolate + 0.497466 L-Alanine + 0.000215957 S-Adenosyl-L-methionine + 0.286451 L-Arginine + 0.233442 L-Asparagine + 0.233442 L-Aspartate + 52.4155 ATP + 0.00504062 Calcium + 0.00504062 Chloride + 0.000557809 CoA + 9.68419e-05 Co2+ + 0.129292 CTP + 0.000686609 Cu2+ + 0.0886878 L-Cysteine + 0.0253397 DATP + 0.0261638 DCTP + 0.0261638 DGTP + 0.0253397 DTTP + 0.000215957 FAD + 0.00650293 Fe2+ + 0.00756142 Fe3+ + 0.254849 L-Glutamine + 0.254849 L-Glutamate + 0.59329 Glycine + 0.208303 GTP + 47.0666 H2O + 0.0917461 L-Histidine + 0.281354 L-Isoleucine + 0.189029 Potassium + 0.436303 L-Leucine + 0.332324 L-Lysine + 0.148832 L-Methionine + 0.00840103 Magnesium + 0.000215957 5,10-Methylenetetrahydrofolate + 0.000669178 Mn2+ + 9.68419e-05 Menaquinol 8 + 0.00177318 NAD+ + 0.000432883 NADP+ + 0.179414 L-Phenylalanine + 0.214074 L-Proline + 0.000215957 Pyridoxal 5'-phosphate + 0.000215957 Riboflavin + 0.208977 L-Serine + 0.004201 Sulfate + 0.000215957 5,6,7,8-Tetrahydrofolate + 0.000215957 Thiamine diphosphate + 0.245675 L-Threonine + 0.0550478 L-Tryptophan + 0.133541 L-Tyrosine + 0.0968419 Undecaprenyl-diphospho-N-acetylmuramoyl-(N-acetylglucosamine)-L-ala-D-glu-meso-2,6-diaminopimeloyl-D-ala-D-ala + 0.139553 UTP + 0.409798 L-Valine + 0.000330231 Zinc -> 52.2462 ADP + 52.2462 H+ + 52.242 Phosphate + 0.749462 Diphosphate in the cytosol. Biomass reaction, no gene assigned.
- (S)-3-Hydroxydodecanoyl-CoA <-> H2O + Trans Dodec 2 enoyl CoA in the cytosol. 3 hydroxyacyl CoA dehydratase  3 hydroxydodecanoyl CoA, no gene assigned.
- Oxidized glutathione + 2 H2O <-> 2 Reduced glutathione + Hydrogen peroxide in the extracellular space. Glutathione peroxidase, encoded by WP_034531154.1.
- 5-Formamido-1-(5-phospho-D-ribosyl)imidazole-4-carboxamide -> H2O + IMP in the cytosol. IMP cyclohydrolase (EC 3.5.4.10), encoded by WP_034531286.1.
- 3-Oxohexanoyl-CoA + CoA -> Acetyl-CoA + Butanoyl-CoA in the cytosol. 3-ketoacyl-CoA thiolase (EC 2.3.1.9), no gene assigned.
- Acetoacetyl-CoA + Acetyl-CoA + H2O -> CoA + H+ + Hydroxymethylglutaryl CoA in the cytosol. Hydroxymethylglutaryl CoA synthase (ir) (EC 2.3.3.10), encoded by WP_034531714.1.
- 2 H+ + 2 NADPH + Hydroxymethylglutaryl CoA -> CoA + 2 NADP+ + R Mevalonate in the cytosol. Hydroxymethylglutaryl CoA reductase (ir) (EC 1.1.1.34), encoded by WP_034532452.1.
- 3-Oxohexadecanoyl-CoA + CoA -> Acetyl-CoA + Tetradecanoyl-CoA (n-C14:0CoA) in the cytosol. 3-ketoacyl-CoA thiolase (EC 2.3.1.9), no gene assigned.
- Nicotinate D-ribonucleotide + Diphosphate <-> H+ + Nicotinate + 5-Phospho-alpha-D-ribose 1-diphosphate in the cytosol. Nicotinate phosphoribosyltransferase, encoded by WP_034531871.1.

Genes: WP_034530583.1, WP_034531154.1, WP_034532452.1, WP_034531714.1, WP_034531286.1, WP_034531871.1